# Cardiolipin Biosynthesis CL(20:5(5Z,8Z,11Z,14Z,17Z)/20:5(5Z,8Z,11Z,14Z,17Z)/22:5(7Z,10Z,13Z,16Z,19Z)/20:3(11Z,14Z,17Z)) (SMP0252236)

Organism: Homo sapiens
Category: Metabolite Pathway / Metabolic

## Description
Cardiolipin (CL) is an important component of the inner mitochondrial membrane where it constitutes about 20% of the total lipid composition. It is essential for the optimal function of numerous enzymes that are involved in mitochondrial energy metabolism (Wikipedia). Cardiolipin biosynthesis occurs mainly in the mitochondria, but there also exists an alternative synthesis route for CDP-diacylglycerol that takes place in the endoplasmic reticulum. This second route may supplement this pathway. All membrane-localized enzymes are coloured dark green in the image. First, dihydroxyacetone phosphate (or glycerone phosphate) from glycolysis is used by the cytosolic enzyme glycerol-3-phosphate dehydrogenase [NAD(+)] to synthesize sn-glycerol 3-phosphate. Second, the mitochondrial outer membrane enzyme glycerol-3-phosphate acyltransferase esterifies an acyl-group to the sn-1 position of sn-glycerol 3-phosphate to form 1-acyl-sn-glycerol 3-phosphate (lysophosphatidic acid or LPA). Third, the enzyme 1-acyl-sn-glycerol-3-phosphate acyltransferase converts LPA into phosphatidic acid (PA or 1,2-diacyl-sn-glycerol 3-phosphate) by esterifying an acyl-group to the sn-2 position of the glycerol backbone. PA is then transferred to the inner mitochondrial membrane to continue cardiolipin synthesis. Fourth, magnesium-dependent phosphatidate cytidylyltransferase catalyzes the conversion of PA into CDP-diacylglycerol. Fifth, CDP-diacylglycerol--glycerol-3-phosphate 3-phosphatidyltransferase synthesizes phosphatidylglycerophosphate (PGP). Sixth, phosphatidylglycerophosphatase and protein-tyrosine phosphatase dephosphorylates PGP to form phosphatidylglycerol (PG). Last, cardiolipin synthase catalyzes the synthesis of cardiolipin by transferring a phosphatidyl group from a second CDP-diacylglycerol to PG. It requires a divalent metal cation cofactor.

## Reactions among these elements
1. Dihydroxyacetone phosphate + NADH => Glycerol 3-phosphate + NAD; catalysed by Glycerol-3-phosphate dehydrogenase [NAD(+)], cytoplasmic (GPD1)
2. CDP-DG(20:5(5Z,8Z,11Z,14Z,17Z)/20:5(5Z,8Z,11Z,14Z,17Z)) + Glycerol 3-phosphate => PGP(20:5(5Z,8Z,11Z,14Z,17Z)/20:5(5Z,8Z,11Z,14Z,17Z)) + Cytidine monophosphate; catalysed by CDP-diacylglycerol--glycerol-3-phosphate 3-phosphatidyltransferase, mitochondrial
3. Eicosapentaenoyl-CoA + Glycerol 3-phosphate => Coenzyme A + LysoPA(20:5(5Z,8Z,11Z,14Z,17Z)/0:0); catalysed by Glycerol-3-phosphate acyltransferase (GPAM)
4. LysoPA(20:5(5Z,8Z,11Z,14Z,17Z)/0:0) + Eicosapentaenoyl-CoA => Coenzyme A + PA(20:5(5Z,8Z,11Z,14Z,17Z)/20:5(5Z,8Z,11Z,14Z,17Z)); catalysed by 1-Acyl-sn-glycerol-3-phosphate acyltransferase epsilon

## Proteins
Glycerol-3-phosphate dehydrogenase [NAD(+)], cytoplasmic (GPD1, P21695); 1-Acyl-sn-glycerol-3-phosphate acyltransferase epsilon (AGPAT5, Q9NUQ2); Phosphatidate cytidylyltransferase 2 (CDS2, O95674); CDP-diacylglycerol--glycerol-3-phosphate 3-phosphatidyltransferase, mitochondrial (PGS1, Q32NB8); Phosphatidylglycerophosphatase and protein-tyrosine phosphatase 1 (PTPMT1, Q8WUK0); Cardiolipin synthase (CRLS1, Q9UJA2); Glycerol-3-phosphate acyltransferase

## Genes in the diagram
GPAM

## Metabolites
CDP-DG(20:5(5Z,8Z,11Z,14Z,17Z)/20:5(5Z,8Z,11Z,14Z,17Z)); Coenzyme A; Cytidine monophosphate; Cytidine triphosphate; Dihydroxyacetone phosphate; Eicosapentaenoyl-CoA; Glycerol 3-phosphate; Hydrogen Ion; LysoPA(20:5(5Z,8Z,11Z,14Z,17Z)/0:0); NAD; NADH; PA(20:5(5Z,8Z,11Z,14Z,17Z)/20:5(5Z,8Z,11Z,14Z,17Z)); PG(16:0/16:0); PGP(20:5(5Z,8Z,11Z,14Z,17Z)/20:5(5Z,8Z,11Z,14Z,17Z)); Phosphate; Pyrophosphate; Water

## References
PMID 16678169, PMID 21173190, PMID 22409430, PMID 18238778, PMID 16460752, PMID 24549054, PMID 7772607, PMID 14702039, PMID 17974005